Pyruvate metabolism in Citrobacter koseri (strain ATCC BAA-895 / CDC 4225-83 / SGSC4696)
Subsystem of Path2Models BMID000000141505, a genome-scale metabolic model of Citrobacter koseri (strain ATCC BAA-895 / CDC 4225-83 / SGSC4696). It holds 44 reactions and 87 genes.
The model assigns no subsystems; reactions are grouped by the KEGG pathway of their KEGG reaction, so a group may be only a fragment of its pathway. Arrows are two-way because the pipeline did not curate directions.

1. Acetyl-CoA:acetyl-CoA C-acetyltransferase (MNXR341_i), EC 2.3.1.16, 2.3.1.9
   CoA + acetoacetyl-CoA(4-) ⇌ 2 acetyl-CoA(4-)  (intracellular)
   Genes: CKO_RS02410 or CKO_RS18025

2. acetyl-CoA:enzyme N6-(dihydrolipoyl)lysine S-acetyltransferase (MNXR15075_i), EC 2.3.1.12
   dihydrolipoylprotein + acetyl-CoA(4-) ⇌ CoA + [Dihydrolipoyllysine-residue acetyltransferase] S-acetyldihydrolipoyllysine  (intracellular)
   Genes: aceF or lpdA or aceE or lpdA

3. R03270 (MNXR59470_i), EC 1.2.4.1
   H(+) + [Dihydrolipoyllysine-residue acetyltransferase] S-acetyldihydrolipoyllysine + Thiamine diphosphate ⇌ 2-Hydroxyethyl-ThPP + Enzyme N6-(lipoyl)lysine  (intracellular)
   Genes: aceE or lpdA or aceF or lpdA

4. pyruvate:thiamin diphosphate acetaldehydetransferase (decarboxylating) (MNXR59103_i), EC 1.2.4.1, 2.2.1.6, 4.1.1.1
   H(+) + H(+) + pyruvate + Thiamine diphosphate ⇌ CO(2) + 2-Hydroxyethyl-ThPP  (intracellular)
   Genes: aceE or ilvN or ilvB or ilvG or ilvM or ilvN or ilvI or lpdA or aceF or lpdA or MetaCyc_GJ8L_2206_MONOMER or MetaCyc_GJ8L_3252_MONOMER

5. ATP:oxaloacetate carboxy-lyase (transphosphorylating;phosphoenolpyruvate-forming) (MNXR4383_i), EC 4.1.1.49
   CO(2) + ADP + phosphoenolpyruvate ⇌ ATP + oxaloacetate  (intracellular)
   Genes: pckA or ppc or MetaCyc_GJ8L_3031_MONOMER or MetaCyc_GJ8L_4807_MONOMER

6. (S)-malate:NAD+ oxidoreductase (MNXR3464_i), EC 1.1.1.299, 1.1.1.37, 1.1.1.38
   H(+) + NADH(2-) + oxaloacetate ⇌ NAD(+) + (S)-malate  (intracellular)
   Genes: mdh

7. (S)-malate hydro-lyase (fumarate-forming) (MNXR2338_i), EC 4.2.1.2
   H2O + fumarate(2-) ⇌ (S)-malate  (intracellular)
   Genes: fumC or fumB or CKO_RS10255 or fumA or MetaCyc_GJ8L_1618_MONOMER

8. (S)-malate:NAD+ oxidoreductase (decarboxylating) (MNXR3470_i), EC 1.1.1.38, 1.1.1.39, 1.1.1.40, 4.1.1.3
   NAD(+) + (S)-malate ⇌ NADH(2-) + CO(2) + pyruvate  (intracellular)
   Genes: maeA or maeB or MetaCyc_GJ8L_332_MONOMER or MetaCyc_GJ8L_1514_MONOMER or MetaCyc_GJ8L_3710_MONOMER or MetaCyc_GJ8L_4627_MONOMER

9. phosphate:oxaloacetate carboxy-lyase (adding phosphate;phosphoenolpyruvate-forming) (MNXR4381_i), EC 4.1.1.31
   H(+) + oxaloacetate + phosphate ⇌ CO(2) + H2O + phosphoenolpyruvate  (intracellular)
   Genes: ppc or pckA

10. (S)-Malate:NADP+ oxidoreductase(oxaloacetate-decarboxylating) (MNXR3471_i), EC 1.1.1.38, 1.1.1.39, 1.1.1.40, 4.1.1.3
   CO(2) + pyruvate + NADPH ⇌ NADP(+) + (S)-malate  (intracellular)
   Genes: maeB or MetaCyc_GJ8L_332_MONOMER or MetaCyc_GJ8L_1514_MONOMER or MetaCyc_GJ8L_3710_MONOMER or MetaCyc_GJ8L_4627_MONOMER

11. (S)-Malate:(acceptor) oxidoreductase (MNXR59231_i), EC 1.1.5.4, 1.1.99.16
   H(+) + FAD + (S)-malate ⇌ H(+) + FADH2 + oxaloacetate  (intracellular)
   Genes: mqo

12. (S)-Lactate:oxaloacetate oxidoreductase (MNXR6946_i), EC 1.1.99.7
   pyruvate + (S)-malate ⇌ (S)-lactate + oxaloacetate  (intracellular)
   Genes: CKO_RS06625 or CKO_RS16455 or lldD

13. (S)-Lactate:NAD+ oxidoreductase (MNXR3215_i), EC 1.1.1.27
   H(+) + NADH(2-) + pyruvate ⇌ (S)-lactate + NAD(+)  (intracellular)
   Genes: CKO_RS06625 or CKO_RS16455 or lldD or MetaCyc_GJ8L_5043_MONOMER

14. (S)-lactaldehyde:NAD+ oxidoreductase (MNXR3204_i), EC 1.2.1.-, 1.2.1.21, 1.2.1.22
   H2O + (S)-lactaldehyde + NAD(+) ⇌ 2 H(+) + NADH(2-) + (S)-lactate  (intracellular)
   Genes: aldA

15. (S)-Lactate:ferricytochrome-c 2-oxidoreductase (MNXR3190_i), EC 1.1.2.3
   2 H(+) + pyruvate + 2 ferrocytochrome c ⇌ (S)-lactate + 2 ferricytochrome c  (intracellular)
   Genes: lldD or CKO_RS06625 or CKO_RS16455

16. enzyme N6-(dihydrolipoyl)lysine:NAD+ oxidoreductase (MNXR60456_i), EC 1.8.1.4
   H(+) + NADH(2-) + Enzyme N6-(lipoyl)lysine ⇌ dihydrolipoylprotein + NAD(+)  (intracellular)
   Genes: lpdA or lpdA or odhB or sucA or odhB or CKO_RS16485 or aceF or aceE

17. acetaldehyde:NAD+ oxidoreductase (CoA-acetylating) (MNXR353_i), EC 1.2.1.10
   H(+) + NADH(2-) + acetyl-CoA(4-) ⇌ CoA + acetaldehyde + NAD(+)  (intracellular)
   Genes: CKO_RS01515 or adhE or MetaCyc_GJ8L_1445_MONOMER

18. Acetaldehyde:NAD+ oxidoreductase (MNXR657_i), EC 1.17.1.4, 1.2.1.18, 1.2.1.19, 1.2.1.21, 1.2.1.22, 1.2.1.24, 1.2.1.28, 1.2.1.3, 1.2.1.31, 1.2.1.32, 1.2.1.36, 1.2.1.39, 1.2.1.41, 1.2.1.46, 1.2.1.47, 1.2.1.48, 1.2.1.5, 1.2.1.69, 1.2.1.8, 1.5.1.12
   H2O + acetaldehyde + NAD(+) ⇌ 2 H(+) + NADH(2-) + acetate  (intracellular)
   Genes: MetaCyc_GJ8L_1445_MONOMER

19. ATP:acetate phosphotransferase (MNXR390_i), EC 2.7.2.1, 2.7.2.15
   acetyl phosphate(2-) + ADP ⇌ acetate + ATP  (intracellular)
   Genes: ackA or CKO_RS03375 or MetaCyc_GJ8L_498_MONOMER or MetaCyc_GJ8L_4501_MONOMER

20. pyruvate:ubiquinone oxidoreductase (MNXR35807_i), EC 1.2.5.1
   H2O + pyruvate + Ubiquinone ⇌ CO(2) + acetate + Ubiquinol  (intracellular)
   Genes: poxB

21. ATP:acetate adenylyltransferase (MNXR56306_i), EC 6.2.1.1
   H(+) + acetate + ATP ⇌ diphosphate(3-) + acetyl AMP  (intracellular)
   Genes: acs

22. acetyl adenylate:CoA acetyltransferase (MNXR56276_i), EC 6.2.1.1
   H(+) + AMP + acetyl-CoA(4-) ⇌ CoA + acetyl AMP  (intracellular)
   Genes: acs

23. diphosphate:acetate phosphotransferase (MNXR8294_i), EC 2.7.2.12
   acetyl phosphate(2-) + phosphate ⇌ diphosphate(3-) + acetate  (intracellular)
   Genes: ackA or CKO_RS03375

24. Acetyl phosphate phosphohydrolase (MNXR461_i), EC 3.6.1.7
   H2O + acetyl phosphate(2-) ⇌ H(+) + acetate + phosphate  (intracellular)
   Genes: yccX

25. Acetate:CoA ligase (ADP-forming) (MNXR9724_i), EC 6.2.1.13
   CoA + acetate + ATP ⇌ acetyl-CoA(4-) + ADP + phosphate  (intracellular)
   Genes: acs or MetaCyc_GJ8L_3808_MONOMER

26. acetyl-CoA:3-methyl-2-oxobutanoate C-acetyltransferase (thioester-hydrolysing, carboxymethyl-forming) (MNXR3135_i), EC 2.3.3.13, 4.1.3.12
   H2O + acetyl-CoA(4-) + 3-methyl-2-oxobutanoate ⇌ H(+) + CoA + (2S)-2-isopropylmalate(2-)  (intracellular)
   Genes: leuA or MetaCyc_GJ8L_3297_MONOMER

27. acetyl-CoA:phosphate acetyltransferase (MNXR4502_i), EC 2.3.1.8
   CoA + acetyl phosphate(2-) ⇌ acetyl-CoA(4-) + phosphate  (intracellular)
   Genes: pta or pta or MetaCyc_GJ8L_337_MONOMER or MetaCyc_GJ8L_497_MONOMER

28. Acetyl-CoA:formate C-acetyltransferase (MNXR4175_i), EC 1.97.1.4, 2.3.1.54
   CoA + pyruvate ⇌ acetyl-CoA(4-) + formate  (intracellular)
   Genes: pflB or CKO_RS09675 or CKO_RS13005 or pflB or lpdA or aceF or aceE or lpdA or MetaCyc_GJ8L_3036_MONOMER

29. acetyl-CoA:glyoxylate C-acetyltransferase (thioester-hydrolysing, carboxymethyl-forming) (MNXR3388_i), EC 2.3.3.9, 4.1.3.2
   H2O + acetyl-CoA(4-) + glyoxylate ⇌ H(+) + CoA + (S)-malate  (intracellular)
   Genes: aceB or MetaCyc_GJ8L_3897_MONOMER

30. (S)-malate:NADP+ oxidoreductase (MNXR3468_i), EC 1.1.1.299, 1.1.1.82
   H(+) + oxaloacetate + NADPH ⇌ NADP(+) + (S)-malate  (intracellular)
   Genes: mdh or MetaCyc_GJ8L_1514_MONOMER or MetaCyc_GJ8L_3710_MONOMER or MetaCyc_GJ8L_4627_MONOMER

31. Acetyl-CoA:carbon-dioxide ligase (ADP-forming) (MNXR358_i), EC 6.4.1.2
   H(+) + malonyl-CoA(5-) + ADP + phosphate ⇌ acetyl-CoA(4-) + ATP + bicarbonate  (intracellular)
   Genes: accD or accA or accB or accC

32. pyruvate:ferredoxin 2-oxidoreductase (CoA-acetylating) (MNXR56605_i), EC 1.2.7.-, 1.2.7.1
   H(+) + CO(2) + reduced ferredoxin + acetyl-CoA(4-) ⇌ CoA + oxidized ferredoxin + pyruvate  (intracellular)
   Genes: pflB or CKO_RS09675 or CKO_RS13005 or lpdA or aceF or aceE or lpdA or pflB or nifJ

33. ATP:pyruvate 2-O-phosphotransferase (MNXR4545_i), EC 2.7.1.40
   pyruvate + ATP ⇌ H(+) + ADP + phosphoenolpyruvate  (intracellular)
   Genes: pyk or pykF or ndk or ppsA or MetaCyc_GJ8L_1107_MONOMER or MetaCyc_GJ8L_1706_MONOMER

34. ATP:pyruvate,water phosphotransferase (MNXR4414_i), EC 2.7.9.2
   H2O + pyruvate + ATP ⇌ 2 H(+) + AMP + phosphoenolpyruvate + phosphate  (intracellular)
   Genes: ppsA or pyk or pykF or MetaCyc_GJ8L_1722_MONOMER

35. NTP:pyruvate O2-phosphotransferase (MNXR15015_i), EC 2.7.1.40
   pyruvate + ribonucleoside triphosphate ⇌ ribonucleoside diphosphate + phosphoenolpyruvate  (intracellular)
   Genes: pyk or pykF or ppsA

36. GTP:oxaloacetate carboxy-lyase (adding GTP;phosphoenolpyruvate-forming) (MNXR55831_i), EC 4.1.1.32
   H(+) + oxaloacetate + GTP ⇌ CO(2) + GDP(2-) + phosphoenolpyruvate  (intracellular)
   Genes: ppc or pckA or MetaCyc_GJ8L_3031_MONOMER or MetaCyc_GJ8L_4807_MONOMER

37. ITP:oxaloacetate carboxy-lyase (adding ITP; phosphoenolpyruvate-forming) (MNXR57656_i), EC 4.1.1.32, 4.1.1.49
   H(+) + CO(2) + phosphoenolpyruvate + IDP ⇌ ITP(3-) + oxaloacetate  (intracellular)
   Genes: ppc or pckA

38. diphosphate:oxaloacetate carboxy-lyase (transphosphorylating;phosphoenolpyruvate-forming) (MNXR6073_i), EC 4.1.1.38
   CO(2) + phosphoenolpyruvate + phosphate ⇌ diphosphate(3-) + oxaloacetate  (intracellular)
   Genes: MetaCyc_GJ8L_3031_MONOMER or MetaCyc_GJ8L_4807_MONOMER

39. pyruvaldehyde:NAD+ oxidoreductase (MNXR10051_i), EC 1.2.1.22, 1.2.1.23, 1.2.1.8
   H2O + methylglyoxal + NAD(+) ⇌ 2 H(+) + NADH(2-) + pyruvate  (intracellular)
   Genes: aldA

40. (R)-Lactate:NAD+ oxidoreductase (MNXR3212_i), EC 1.1.1.28
   H(+) + NADH(2-) + pyruvate ⇌ (R)-lactate + NAD(+)  (intracellular)
   Genes: dld or ldhA or MetaCyc_GJ8L_661_MONOMER

41. (R)-S-Lactoylglutathione hydrolase (MNXR2772_i), EC 3.1.2.6
   H(+) + (R)-lactate + glutathione ⇌ (R)-S-lactoylglutathionate(1-) + H2O  (intracellular)
   Genes: gloB or MetaCyc_GJ8L_2963_MONOMER

42. (R)-S-Lactoylglutathione methylglyoxal-lyase (isomerizing) (MNXR3231_i), EC 4.4.1.5
   methylglyoxal + glutathione ⇌ (R)-S-lactoylglutathionate(1-)  (intracellular)
   Genes: gloA or MetaCyc_GJ8L_1660_MONOMER

43. (R)-Lactaldehyde:NAD+ oxidoreductase (MNXR646_i), EC 1.1.1.21, 1.1.1.78, 1.1.1.79
   H(+) + NADH(2-) + methylglyoxal ⇌ NAD(+) + (R)-lactaldehyde  (intracellular)
   Genes: ghrA

44. Succinate:ubiquinone oxidoreductase (MNXR35686_i), EC 1.3.5.1
   succinate(2-) + Ubiquinone ⇌ Ubiquinol + fumarate(2-)  (intracellular)
   Genes: sdhB or sdhA or sdhD or sdhC or frdA or frdB or frdC or frdD